Pathway: Valine, leucine and isoleucine biosynthesis - Vibrio sp. STUT-A11
KEGG pathway vib00290
Organism: Vibrio sp. STUT-A11 (Prokaryotes > Bacteria > other Gammaproteobacteria > Vibrio)
Genes are placed on KEGG's reference pathway by orthology. The organism may not use every step.
Only part of this genome's gene assignments is listed here.
Class: Metabolism > Amino acid metabolism

Valine/isoleucine biosynthesis, pyruvate => valine / 2-oxobutanoate => isoleucine (module M00019, complete in this genome):
Step 1: Pyruvate => (S)-2-Acetolactate. (S)-2-Acetolactate + CO2 <=> 2 Pyruvate (R00226, EC 2.2.1.6). Catalysed by acetolactate synthase I/III small subunit: ilvH (VspSTUT11_26140); acetolactate synthase II small subunit: ilvM (VspSTUT11_29500).
Step 2: (S)-2-Acetolactate <=> 3-Hydroxy-3-methyl-2-oxobutanoic acid (R05071, EC 1.1.1.86). Catalysed by ketol-acid reductoisomerase: ilvC (VspSTUT11_29170).
Step 3: 3-Hydroxy-3-methyl-2-oxobutanoic acid <=> (R)-2,3-Dihydroxy-3-methylbutanoate. (R)-2,3-Dihydroxy-3-methylbutanoate + NADP+ <=> 3-Hydroxy-3-methyl-2-oxobutanoic acid + NADPH + H+ (R04440, EC 1.1.1.86). Catalysed by ketol-acid reductoisomerase: ilvC.
Alternative to steps 2-3: (S)-2-Acetolactate => (R)-2,3-Dihydroxy-3-methylbutanoate. (R)-2,3-Dihydroxy-3-methylbutanoate + NADP+ <=> (S)-2-Acetolactate + NADPH + H+ (R04439, EC 1.1.1.86). Catalysed by ketol-acid reductoisomerase: ilvC.
Step 4: (R)-2,3-Dihydroxy-3-methylbutanoate => 3-Methyl-2-oxobutanoic acid. (R)-2,3-Dihydroxy-3-methylbutanoate <=> 3-Methyl-2-oxobutanoic acid + H2O (R04441, EC 4.2.1.9). Catalysed by dihydroxy-acid dehydratase: ilvD (VspSTUT11_29510).
Step 5: 3-Methyl-2-oxobutanoic acid => L-Valine. Reaction R01214.
Step 6: New starting compound: 2-Oxobutanoate => (S)-2-Aceto-2-hydroxybutanoate. Pyruvate + 2-Oxobutanoate <=> (S)-2-Aceto-2-hydroxybutanoate + CO2 (R08648, EC 2.2.1.6). Catalysed by acetolactate synthase I/III small subunit: ilvH; acetolactate synthase II small subunit: ilvM.
Step 7: (S)-2-Aceto-2-hydroxybutanoate <=> (R)-3-Hydroxy-3-methyl-2-oxopentanoate (R05069, EC 1.1.1.86). Catalysed by ketol-acid reductoisomerase: ilvC.
Step 8: (R)-3-Hydroxy-3-methyl-2-oxopentanoate <=> (R)-2,3-Dihydroxy-3-methylpentanoate. (R)-2,3-Dihydroxy-3-methylpentanoate + NADP+ <=> (R)-3-Hydroxy-3-methyl-2-oxopentanoate + NADPH + H+ (R05068, EC 1.1.1.86). Catalysed by ketol-acid reductoisomerase: ilvC.
Step 9: (R)-2,3-Dihydroxy-3-methylpentanoate => (S)-3-Methyl-2-oxopentanoic acid. (R)-2,3-Dihydroxy-3-methylpentanoate <=> (S)-3-Methyl-2-oxopentanoic acid + H2O (R05070, EC 4.2.1.9). Catalysed by dihydroxy-acid dehydratase: ilvD.
Step 10: (S)-3-Methyl-2-oxopentanoic acid => L-Isoleucine. Reaction R02199.

Leucine biosynthesis, 2-oxoisovalerate => 2-oxoisocaproate (module M00432, complete in this genome):
Step 1: 3-Methyl-2-oxobutanoic acid + Acetyl-CoA => alpha-Isopropylmalate. alpha-Isopropylmalate + CoA <=> Acetyl-CoA + 3-Methyl-2-oxobutanoic acid + H2O (R01213, EC 2.3.3.13). Catalysed by 2-isopropylmalate synthase: leuA_1 (VspSTUT11_26210), leuA_2 (VspSTUT11_42410).
Step 2: alpha-Isopropylmalate <=> (2R,3S)-3-Isopropylmalate. alpha-Isopropylmalate <=> 2-Isopropylmaleate + H2O (R03968, EC 4.2.1.33). Catalysed by 3-isopropylmalate/(R)-2-methylmalate dehydratase large subunit: leuC (VspSTUT11_26230); 3-isopropylmalate/(R)-2-methylmalate dehydratase small subunit: leuD (VspSTUT11_26240). Then: (2R,3S)-3-Isopropylmalate <=> 2-Isopropylmaleate + H2O (R04001, EC 4.2.1.33). Catalysed by 3-isopropylmalate/(R)-2-methylmalate dehydratase large subunit: leuC; 3-isopropylmalate/(R)-2-methylmalate dehydratase small subunit: leuD.
Step 3: (2R,3S)-3-Isopropylmalate => 4-Methyl-2-oxopentanoate. (2R,3S)-3-Isopropylmalate + NAD+ <=> (2S)-2-Isopropyl-3-oxosuccinate + NADH + H+ (R04426, EC 1.1.1.85). Catalysed by 3-isopropylmalate dehydrogenase: leuB (VspSTUT11_26220). Then: 4-Methyl-2-oxopentanoate + CO2 <=> (2S)-2-Isopropyl-3-oxosuccinate (R01652). Non-enzymatic.

Isoleucine biosynthesis, pyruvate => 2-oxobutanoate (module M00535, partly present):
Step 1: Pyruvate => (R)-2-Methylmalate. Reaction R07399.
Step 2: (R)-2-Methylmalate => 2-Methylmaleate. (R)-2-Methylmalate <=> 2-Methylmaleate + H2O (R03896, EC 4.2.1.35). Catalysed by 3-isopropylmalate/(R)-2-methylmalate dehydratase large subunit: leuC; 3-isopropylmalate/(R)-2-methylmalate dehydratase small subunit: leuD.
Step 3: 2-Methylmaleate => D-erythro-3-Methylmalate. 2-Methylmaleate + H2O <=> D-erythro-3-Methylmalate (R03898, EC 4.2.1.35). Catalysed by 3-isopropylmalate/(R)-2-methylmalate dehydratase large subunit: leuC; 3-isopropylmalate/(R)-2-methylmalate dehydratase small subunit: leuD.
Step 4: D-erythro-3-Methylmalate => 2-Oxobutanoate. 2-Oxobutanoate + CO2 + NADH + H+ <=> D-erythro-3-Methylmalate + NAD+ (R00994, EC 1.1.1.85). Catalysed by 3-isopropylmalate dehydrogenase: leuB.

Further reactions:
L-Threonine => 2-Oxobutanoate. L-Threonine <=> 2-Oxobutanoate + Ammonia (R00996, EC 4.3.1.19). Catalysed by threonine dehydratase: ilvA (VspSTUT11_29520).
3-Methyl-2-oxobutanoic acid <=> L-Valine. L-Valine + Pyruvate <=> 3-Methyl-2-oxobutanoic acid + L-Alanine (R01215, EC 2.6.1.66). Catalysed by valine--pyruvate aminotransferase: avtA (VspSTUT11_00060); alanine-synthesizing transaminase: VspSTUT11_21050.

Modules complete in this genome:
Valine/isoleucine biosynthesis, pyruvate => valine / 2-oxobutanoate => isoleucine (M00019)
Isoleucine biosynthesis, threonine => 2-oxobutanoate => isoleucine (M00570)
Leucine biosynthesis, 2-oxoisovalerate => 2-oxoisocaproate (M00432)
